Lactobacillus johnsonii strain W1 (Tjmoutinho/Lactobacillus): Sphingolipid metabolism
Organism: Lactobacillus johnsonii
4 reactions and 3 genes.
The model file names no subsystems; reactions are grouped by the subsystem or pathway that their identifiers have in BiGG, VMH, KEGG or MetaCyc, so a group may be only a fragment of its pathway.

1. beta-D-Galactosyl-1,4-beta-D-glucosylceramide galactohydrolase, EC 3.2.1.23
   H2O + LacCer ⇌ Galactose + Glucocerebroside  (cytosol)
   Genes: 33959_._153_._peg_._733

2. beta-D-Galactosyl-1,4-beta-D-glucosylceramide galactohydrolase, EC 3.2.1.23
   H2O + LacCer ⇌ beta D-Galactose + Glucocerebroside  (cytosol)
   Genes: 33959_._153_._peg_._733

3. Sphingomyelin cholinephosphohydrolase, EC 3.1.4.12
   H2O + Sphingomyelin ⇌ H+ + Ceramide + Phosphocholine  (cytosol)
   Genes: 33959_._153_._peg_._232

4. Acylneuraminyl hydrolase, EC 3.2.1.18
   Neu5Ac + Cerebroside ⇌ H2O + GM4  (cytosol)
   Genes: 33959_._153_._peg_._411

Genes: 33959_._153_._peg_._733, 33959_._153_._peg_._232, 33959_._153_._peg_._411